One subsystem of gapfilled_cpd00003_c0 (C-CoMP-STC/GEM-mit1002), a genome-scale metabolic model of an organism or community that the file does not name: 14 reactions and 15 genes.
The model file names no subsystems; reactions are grouped by the subsystem or pathway that their identifiers have in BiGG, VMH, KEGG or MetaCyc, so a group may be only a fragment of its pathway.

- NAD + Glycerate ⇌ NADH + H+ + Tartronate semialdehyde in the cytosol. (R)-Glycerate:NAD+ oxidoreductase (EC 1.1.1.60), encoded by 1897.
- Hydroxypyruvate ⇌ Tartronate semialdehyde in the cytosol. hydroxypyruvate aldose-ketose-isomerase (EC 5.3.1.22), encoded by 354.
- NADP + Glycerate ⇌ NADPH + H+ + Tartronate semialdehyde in the cytosol. (R)-Glycerate:NADP+ oxidoreductase (EC 1.1.1.60), encoded by 1897.
- Isocitrate ⇌ Succinate + Glyoxalate in the cytosol. isocitrate glyoxylate-lyase (succinate-forming) (EC 4.1.3.1), encoded by 2733.
- 4-Hydroxy-2-oxoglutarate ⇌ Pyruvate + Glyoxalate in the cytosol. 4-hydroxy-2-oxoglutarate glyoxylate-lyase (pyruvate-forming) (EC 4.1.3.16, 4.1.3.42), encoded by (2320 or 2349) and (2320 or 2349).
- NAD + Glycolate ⇌ NADH + Glyoxalate + H+ in the cytosol. Glycolate:NAD+ oxidoreductase (EC 1.1.1.26, 1.1.1.29, 1.1.99.14), no gene assigned.
- NADP + Glycolate ⇌ NADPH + Glyoxalate + H+ in the cytosol. Glycolate:NADP+ oxidoreductase (EC 1.1.1.26, 1.1.1.79), no gene assigned.
- 2 H2O + O2 → 2 H2O2 in the cytosol. hydrogen-peroxide:hydrogen-peroxide oxidoreductase (EC 1.11.1.21, 1.11.1.6), encoded by 3418 or 447 or 2381 or 3236 or 2428.
- H2O + 10-Formyltetrahydrofolate → Formate + H+ + Tetrahydrofolate in the cytosol. 10-Formyltetrahydrofolate amidohydrolase (EC 3.5.1.10), encoded by 387.
- NAD + Formate → NADH + CO2 in the cytosol. Formate:NAD+ oxidoreductase (EC 1.17.1.9, 1.2.1.2), encoded by 1644.
- NAD + Glycine + Tetrahydrofolate ⇌ NADH + CO2 + NH3 + 5-10-Methylenetetrahydrofolate in the cytosol. glycine synthase (EC 1.4.4.2, 1.8.1.4, 2.1.2.10), no gene assigned.
- 2 L-Glutamate + 2 Oxidizedferredoxin ⇌ 2-Oxoglutarate + L-Glutamine + 2 H+ + 2 Reducedferredoxin in the cytosol. L-Glutamate:ferredoxin oxidoreductase (transaminating) (EC 1.4.7.1), encoded by 2045.
- H2O + 2-Phosphoglycolate → Phosphate + Glycolate in the cytosol. 2-Phosphoglycolate phosphohydrolase (EC 3.1.3.18), encoded by 2146 or 1657.
- H2O + NAD + Glycolaldehyde → NADH + 2 H+ + Glycolate in the cytosol. glycolaldehyde:NAD+ oxidoreductase (EC 1.2.1.21), no gene assigned.

Subsystem: Glyoxylate and dicarboxylate metabolism